Cysteine Metabolism in Prevotella melaninogenica ATCC 25845
Subsystem of Prevotella melaninogenica ATCC 25845 (Bhagyasri20/ScRNA_seq), a genome-scale metabolic model of Prevotella melaninogenica ATCC 25845. It holds 3 reactions and 5 genes.
The model file names no subsystems; reactions are grouped by the subsystem or pathway that their identifiers have in BiGG, VMH, KEGG or MetaCyc, so a group may be only a fragment of its pathway.

1. Cysteine synthase (CYSS), EC 2.5.1.47, 2.5.1.65
   O-Acetylserine + Hydrosulfide => Acetate + L-cysteine + H+  (cytosol)
   Genes: 553174.6.1102_5.peg

2. Alanyl Aminopeptidase (Cys-Gly) (AMPTASECG), EC 3.4.11.1, 3.4.11.2, 3.4.11.23
   L-cysteinylglycine + H2O => L-cysteine + Glycine  (cytosol)
   Genes: (g.2241.peg.123 or g.2241.peg.1090) or (g.2241.peg.77 or g.2241.peg.756)

3. 3', 5'-Bisphosphate Nucleotidase (BPNT), EC 3.1.3.7, 3.1.3.97
   H2O + Adenosine 3,5-bismonophosphate(4-) => AMP + phosphate  (cytosol)